Cardiolipin Biosynthesis CL(i-15:0/17:0/a-17:0/a-25:0) (SMP0691599)

Organism: Rattus norvegicus
Category: Metabolite Pathway / Metabolic
Propagated by homology from SMP0237708

Summary
Cardiolipin (CL) is an important component of the inner mitochondrial membrane where it constitutes about 20% of the total lipid composition. It is essential for the optimal function of numerous enzymes that are involved in mitochondrial energy metabolism (Wikipedia). Cardiolipin biosynthesis occurs mainly in the mitochondria, but there also exists an alternative synthesis route for CDP-diacylglycerol that takes place in the endoplasmic reticulum. This second route may supplement this pathway. All membrane-localized enzymes are coloured dark green in the image. First, dihydroxyacetone phosphate (or glycerone phosphate) from glycolysis is used by the cytosolic enzyme glycerol-3-phosphate dehydrogenase [NAD(+)] to synthesize sn-glycerol 3-phosphate. Second, the mitochondrial outer membrane enzyme glycerol-3-phosphate acyltransferase esterifies an acyl-group to the sn-1 position of sn-glycerol 3-phosphate to form 1-acyl-sn-glycerol 3-phosphate (lysophosphatidic acid or LPA). Third, the enzyme 1-acyl-sn-glycerol-3-phosphate acyltransferase converts LPA into phosphatidic acid (PA or 1,2-diacyl-sn-glycerol 3-phosphate) by esterifying an acyl-group to the sn-2 position of the glycerol backbone. PA is then transferred to the inner mitochondrial membrane to continue cardiolipin synthesis. Fourth, magnesium-dependent phosphatidate cytidylyltransferase catalyzes the conversion of PA into CDP-diacylglycerol. Fifth, CDP-diacylglycerol--glycerol-3-phosphate 3-phosphatidyltransferase synthesizes phosphatidylglycerophosphate (PGP). Sixth, phosphatidylglycerophosphatase and protein-tyrosine phosphatase dephosphorylates PGP to form phosphatidylglycerol (PG). Last, cardiolipin synthase catalyzes the synthesis of cardiolipin by transferring a phosphatidyl group from a second CDP-diacylglycerol to PG. It requires a divalent metal cation cofactor.

References
PMID 15057822, PMID 22673903, PMID 15489334, PMID 15632090